One subsystem of Model Exported from COBRA Toolbox (hongzhonglu/yeast_GEM_multi_omics_analysis), a genome-scale metabolic model of Saccharomyces cerevisiae S288C: 6 reactions and 2 genes.

- H2O + oxygen + pyridoxamine 5'-phosphate -> ammonium + hydrogen peroxide + pyridoxal 5'-phosphate in the cytoplasm. pyridoxamine 5'-phosphate oxidase, encoded by PDX3 [YBR035C].
- oxygen + pyridoxine 5'-phosphate -> hydrogen peroxide + pyridoxal 5'-phosphate in the cytoplasm. pyridoxine 5'-phosphate oxidase, encoded by PDX3 [YBR035C]. rxnDirection curated (PR #227)
- oxygen + pyridoxine -> hydrogen peroxide + pyridoxal in the cytoplasm. pyridoxine oxidase, encoded by PDX3 [YBR035C].
- ammonium + 2 H2O + 0.5 oxygen + pyridoxal -> 2 hydrogen peroxide + pyridoxamine in the cytoplasm. pyridoxal oxidase, encoded by PDX3 [YBR035C].
- NADP(+) + pyridoxine <-> H+ + NADPH + pyridoxal in the cytoplasm. Pyridoxine:NADP+ 4-oxidoreductase, encoded by YPR127W. added after new annotation (PR #142)
- H2O + pyridoxamine 5'-phosphate -> phosphate + pyridoxamine in the cytoplasm. pyridoxamine phosphatase, no gene assigned.

Genes: PDX3, YPR127W

Subsystem: Vitamin b6 metabolism